Cardiolipin Biosynthesis CL(i-12:0/i-24:0/a-17:0/i-13:0) (SMP0054676, PW055584)

Organism: Homo sapiens
Category: Disease

Summary
Cardiolipin (CL) is an important component of the inner mitochondrial membrane where it constitutes about 20% of the total lipid composition. It is essential for the optimal function of numerous enzymes that are involved in mitochondrial energy metabolism. (Wikipedia) Cardiolipin biosynthesis occurs mainly in the mitochondria, but there also exists an alternative synthesis route for CDP-diacylglycerol that takes place in the endoplasmic reticulum. This second route may supplement this pathway. All membrane-localized enzymes are coloured dark green in the image. First, dihydroxyacetone phosphate (or glycerone phosphate) from glycolysis is used by the cytosolic enzyme glycerol-3-phosphate dehydrogenase [NAD(+)] to synthesize sn-glycerol 3-phosphate. Second, the mitochondrial outer membrane enzyme glycerol-3-phosphate acyltransferase esterifies an acyl-group to the sn-1 position of sn-glycerol 3-phosphate to form 1-acyl-sn-glycerol 3-phosphate (lysophosphatidic acid or LPA). Third, the enzyme 1-acyl-sn-glycerol-3-phosphate acyltransferase converts LPA into phosphatidic acid (PA or 1,2-diacyl-sn-glycerol 3-phosphate) by esterifying an acyl-group to the sn-2 position of the glycerol backbone. PA is then transferred to the inner mitochondrial membrane to continue cardiolipin synthesis. Fourth, magnesium-dependent phosphatidate cytidylyltransferase catalyzes the conversion of PA into CDP-diacylglycerol. Fifth, CDP-diacylglycerol--glycerol-3-phosphate 3-phosphatidyltransferase synthesizes phosphatidylglycerophosphate (PGP). Sixth, phosphatidylglycerophosphatase and protein-tyrosine phosphatase dephosphorylates PGP to form phosphatidylglycerol (PG). Last, cardiolipin synthase catalyzes the synthesis of cardiolipin by transferring a phosphatidyl group from a second CDP-diacylglycerol to PG. It requires a divalent metal cation cofactor. Newly synthesized cardiolipins undergo remodeling, a process carried out by the enzyme tafazzin. A mutated tafazzin gene disrupts this post-synthetic remodeling and causes Barth syndrome (BTHS), an X-linked human disease (PMID: 16973164). BTHS patients seem to lack acyl specificity and consequently, many potential cardiolipin species can exist (PMID: 16226238).

Reactions
1. NADH + Dihydroxyacetone phosphate + Hydrogen Ion => NAD + Glycerol 3-phosphate; enzyme: Glycerol-3-phosphate dehydrogenase [NAD(+)], cytoplasmic (GPD1)
2. Isododecanoyl-CoA + Glycerol 3-phosphate => Coenzyme A + LPA(i-12:0/0:0); enzyme: Glycerol-3-phosphate acyltransferase 1, mitochondrial (GPAM)
3. LPA(i-12:0/0:0) + Isotetracosanoyl-CoA => Coenzyme A + PA(i-12:0/i-24:0); enzyme: 1-acyl-sn-glycerol-3-phosphate acyltransferase epsilon (AGPAT5)
4. PA(i-12:0/i-24:0) + Cytidine triphosphate => CDP-DG(i-12:0/i-24:0) + Pyrophosphate; enzyme: Phosphatidate cytidylyltransferase 2 (CDS2); EC 2.7.7.41
5. CDP-DG(i-12:0/i-24:0) + Glycerol 3-phosphate => Cytidine monophosphate + PGP(i-12:0/i-24:0); enzyme: CDP-diacylglycerol--glycerol-3-phosphate 3-phosphatidyltransferase, mitochondrial (PGS1); EC 2.7.8.5
6. Water + PGP(i-12:0/i-24:0) => PG(i-12:0/i-24:0) + Phosphate; enzyme: Phosphatidylglycerophosphatase and protein-tyrosine phosphatase 1 (PTPMT1)
7. PG(i-12:0/i-24:0) + CDP-DG(a-17:0/i-13:0) => Cytidine monophosphate + CL(i-12:0/i-24:0/a-17:0/i-13:0); enzyme: Cardiolipin synthase (CRLS1)

Linked pathways
Glycolysis via Dihydroxyacetone phosphate

Proteins
Phosphatidate cytidylyltransferase 2 (CDS2, O95674); Cardiolipin synthase (CRLS1, Q9UJA2); CDP-diacylglycerol--glycerol-3-phosphate 3-phosphatidyltransferase, mitochondrial (PGS1, Q32NB8); Glycerol-3-phosphate acyltransferase 1, mitochondrial (GPAM, Q9HCL2); Glycerol-3-phosphate dehydrogenase [NAD(+)], cytoplasmic (GPD1, P21695); Phosphatidylglycerophosphatase and protein-tyrosine phosphatase 1 (PTPMT1, Q8WUK0); 1-acyl-sn-glycerol-3-phosphate acyltransferase epsilon (AGPAT5, Q9NUQ2)

Metabolites
CDP-DG(a-17:0/i-13:0); CDP-DG(i-12:0/i-24:0); CL(i-12:0/i-24:0/a-17:0/i-13:0); Coenzyme A; Cytidine monophosphate; Cytidine triphosphate; Dihydroxyacetone phosphate; Glycerol 3-phosphate; Hydrogen Ion; Isododecanoyl-CoA; Isotetracosanoyl-CoA; LPA(i-12:0/0:0); NAD; NADH; PA(i-12:0/i-24:0); PG(i-12:0/i-24:0); PGP(i-12:0/i-24:0); Phosphate; Pyrophosphate; Water

References
PMID 16678169, PMID 21173190, PMID 22409430, PMID 18238778, PMID 16460752, PMID 24549054, PMID 7772607, PMID 14702039, PMID 17974005